One subsystem of 07_mko_biomass_model (xinlia/BuildGEM), a genome-scale metabolic model of Methylomonas koyamae: 14 reactions.
The model file names no subsystems; reactions are grouped by the subsystem or pathway that their identifiers have in BiGG, VMH, KEGG or MetaCyc, so a group may be only a fragment of its pathway.

reaction | equation | compartment | EC | gene rule | PMID
L-threonine deaminase | L-Threonine -> 2-Oxobutanoate + Ammonium | cytosol | 4.3.1.19 | - | -
2-aceto-2-hydroxybutanoate synthase | 2-Oxobutanoate + H+ + Pyruvate -> (S)-2-Aceto-2-hydroxybutanoate + CO2 | cytosol | 2.2.1.6 | - | -
Ketol-acid reductoisomerase (2,3-dihydroxy-3-methylbutanoate) | (R)-2,3-Dihydroxy-3-methylbutanoate + NADP+ -> (S)-2-Acetolactate + H+ + NADPH | cytosol | 1.1.1.383, 1.1.1.86 | - | -
Acetolactate synthase | H+ + 2 Pyruvate -> (S)-2-Acetolactate + CO2 | cytosol | 2.2.1.6 | - | -
Valine transaminase | 2-Oxoglutarate + L-Valine <-> 3-Methyl-2-oxobutanoate + L-Glutamate | cytosol | 2.6.1.42, 2.6.1.6 | - | -
2-isopropylmalate synthase | 3-Methyl-2-oxobutanoate + Acetyl-CoA + H2O -> 3-Carboxy-3-hydroxy-4-methylpentanoate + CoA + H+ | cytosol | 2.3.3.13 | - | -
2-isopropylmalate hydratase | 2-Isopropylmaleate + H2O <-> 3-Carboxy-3-hydroxy-4-methylpentanoate | cytosol | 4.2.1.33 | - | -
Dihydroxy-acid dehydratase (2,3-dihydroxy-3-methylbutanoate) | (R)-2,3-Dihydroxy-3-methylbutanoate -> 3-Methyl-2-oxobutanoate + H2O | cytosol | 4.2.1.9 | - | -
3-isopropylmalate dehydratase | 3-Carboxy-2-hydroxy-4-methylpentanoate <-> 2-Isopropylmaleate + H2O | cytosol | 4.2.1.33 | - | -
Isoleucine transaminase | 2-Oxoglutarate + L-Isoleucine -> (S)-3-Methyl-2-oxopentanoate + L-Glutamate | cytosol | 2.6.1.42 | - | -
3-isopropylmalate dehydrogenase | 3-Carboxy-2-hydroxy-4-methylpentanoate + NAD+ <-> 3-Carboxy-4-methyl-2-oxopentanoate + H+ + NADH | cytosol | 1.1.1.85 | - | -
2-Oxo-4-methyl-3-carboxypentanoate decarboxylation | 3-Carboxy-4-methyl-2-oxopentanoate + H+ -> 4-Methyl-2-oxopentanoate + CO2 | cytosol | 1.1.1.85 | - | -
Dihydroxy-acid dehydratase (2,3-dihydroxy-3-methylpentanoate) | (R)-2,3-Dihydroxy-3-methylpentanoate -> (S)-3-Methyl-2-oxopentanoate + H2O | cytosol | 4.2.1.9 | - | -
Leucine transaminase | 2-Oxoglutarate + L-Leucine -> 4-Methyl-2-oxopentanoate + L-Glutamate | cytosol | 2.6.1.42, 2.6.1.6, 2.6.1.67 | - | -

Subsystem: Valine, leucine, and isoleucine metabolism